Organism: Mus musculus
Category: Metabolic
Propagated by homology from PW024570

Summary:
A triglyceride (TG, triacylglycerol, TAG, or triacylglyceride) is an ester derived from glycerol and three fatty acids. Triglycerides are the main constituents of body fat in humans and other animals, as well as vegetable fat. They are also present in the blood to enable the bidirectional transference of adipose fat and blood glucose from the liver, and are a major component of human skin oils. (Wikipedia) De novo biosynthesis of triglycerides is also known as the phosphatidic acid pathway, and it is mainly associated with the liver and adipose tissue. All membrane-localized enzymes are coloured dark green in the image. First, dihydroxyacetone phosphate (or glycerone phosphate) from glycolysis is used by the cytosolic enzyme glycerol-3-phosphate dehydrogenase [NAD(+)] to synthesize sn-glycerol 3-phosphate. Second, the mitochondrial outer membrane enzyme glycerol-3-phosphate acyltransferase esterifies an acyl-group to the sn-1 position of sn-glycerol 3-phosphate to form 1-acyl-sn-glycerol 3-phosphate (lysophosphatidic acid or LPA). The next three steps are localized to the endoplasmic reticulum membrane. The enzyme 1-acyl-sn-glycerol-3-phosphate acyltransferase converts LPA into phosphatidic acid (1,2-diacyl-sn-glycerol 3-phosphate) by esterifying an acyl-group to the sn-2 position of the glycerol backbone. Next, magnesium-dependent phosphatidate phosphatase catalyzes the conversion of phosphatidic acid into diacylglycerol. Last, the enzyme diacylglycerol O-acyltransferase synthesizes triacylglycerol from diacylglycerol and a fatty acyl-CoA.

Reactions among these elements:
1. Dihydroxyacetone phosphate + NADH => Glycerol 3-phosphate + NAD; catalysed by Glycerol-3-phosphate dehydrogenase [NAD(+)], cytoplasmic (Gpd1)
2. Erucoyl-CoA + Glycerol 3-phosphate => Coenzyme A + LysoPA(22:1(13Z)/0:0); catalysed by Glycerol-3-phosphate acyltransferase (Gpam)
3. LysoPA(22:1(13Z)/0:0) + α-Linolenoyl-CoA => Coenzyme A + PA(22:1(13Z)/18:3(9Z,12Z,15Z)); catalysed by 1-Acyl-sn-glycerol-3-phosphate acyltransferase
4. PA(22:1(13Z)/18:3(9Z,12Z,15Z)) + Water => DG(22:1(13Z)/18:3(9Z,12Z,15Z)/0:0) + Phosphate; catalysed by Phosphatidate phosphatase
5. DG(22:1(13Z)/18:3(9Z,12Z,15Z)/0:0) + Linoleoyl-CoA => TG(22:1(13Z)/18:3(9Z,12Z,15Z)/18:2(9Z,12Z)) + Coenzyme A; catalysed by Diacylglycerol O-acyltransferase

Proteins:
Glycerol-3-phosphate dehydrogenase [NAD(+)], cytoplasmic (Gpd1, P13707); Glycerol-3-phosphate dehydrogenase [NAD(+)], cytoplasmic (Gpd1, Q5DTS5); Glycerol-3-phosphate acyltransferase; 1-acyl-sn-glycerol-3-phosphate acyltransferase

Genes in the diagram:
Gpam, Agpat1, Lpin1, Dgat1

Metabolites:
Coenzyme A; DG(22:1(13Z)/18:3(9Z,12Z,15Z)/0:0); Dihydroxyacetone phosphate; Erucoyl-CoA; Glycerol 3-phosphate; Hydrogen Ion; Linoleoyl-CoA; LysoPA(22:1(13Z)/0:0); NAD; NADH; PA(22:1(13Z)/18:3(9Z,12Z,15Z)); Phosphate; TG(22:1(13Z)/18:3(9Z,12Z,15Z)/18:2(9Z,12Z)); Water; α-Linolenoyl-CoA

Pathway: De Novo Triacylglycerol Biosynthesis TG(22:1(13Z)/18:3(9Z,12Z,15Z)/18:2(9Z,12Z)) (PW138702)